iECP_1309 (pascalaldo/bigg_models_data): Lysine Metabolism
Organism: an organism or community that the file does not name
3 reactions and 3 genes.

- 2 H2O + NAD+ + Piperideine => 5-Aminopentanoate + H+ + NADH in the cytosol. Piperideine dehydrogenase (EC 1.5.1), encoded by ECP_3215.
- H2O + NAD+ + 5-Oxopentanoate <=> Glutarate + NADH + 2 H+ in the cytosol. glutarate-semialdehyde:NAD+ oxidoreductase (EC 1.2.1.20), encoded by ECP_2624.
- Glutarate + ATP + CoA => Glutaryl-CoA + Phosphate + ADP in the cytosol. glutaryl-CoA synthetase (EC 6.2.1.6), encoded by ECP_0740.